The Consensus Genome-Scale Metabolic Model of Yeast (hongzhonglu/digital_cell_course): Transport [c, v]
Organism: Saccharomyces cerevisiae S288C
44 reactions and 17 genes.

- ATP [cytoplasm] + glutathione [cytoplasm] + H2O [cytoplasm] -> ADP [cytoplasm] + glutathione [vacuole] + H+ [cytoplasm] + phosphate [cytoplasm]. reduced glutathione via ABC system, encoded by YCF1 [YDR135C]. PMID 9729482. MetaNetX MNXR100447.
- glutathione [cytoplasm] <-> glutathione [vacuole]. glutathione transport, encoded by YCF1 [YDR135C] or BPT1 [YLL015W]. PMID 10790694. MetaNetX MNXR100449.
- ATP [cytoplasm] + H2O [cytoplasm] + taurocholic acid [cytoplasm] -> ADP [cytoplasm] + H+ [cytoplasm] + phosphate [cytoplasm] + taurocholic acid [vacuole]. taurcholate via ABC system, encoded by YBT1 [YLL048C]. PMID 9182565. MetaNetX MNXR104744.
- glycogen [cytoplasm] -> glycogen [vacuole]. glycogen vacuolar 'transport' via autophagy, no gene assigned. PMID 11486014. MetaNetX MNXR100211.
- H+ [vacuole] + L-asparagine [cytoplasm] -> H+ [cytoplasm] + L-asparagine [vacuole]. L-asparagine transport, encoded by AVT1 [YJR001W]. PMID 11274162. MetaNetX MNXR96067.
- H+ [vacuole] + L-aspartate [vacuole] -> H+ [cytoplasm] + L-aspartate [cytoplasm]. L-aspartate transport, encoded by AVT6 [YER119C]. PMID 11274162. MetaNetX MNXR96106.
- H+ [vacuole] + L-cystine [vacuole] -> H+ [cytoplasm] + L-cystine [cytoplasm]. L-cystine transport, encoded by ERS1 [YCR075C]. PMID 11689434. MetaNetX MNXR101034.
- H+ [vacuole] + L-glutamate [vacuole] -> H+ [cytoplasm] + L-glutamate [cytoplasm]. L-glutamate transport, encoded by AVT6 [YER119C]. PMID 11274162. MetaNetX MNXR100300.
- H+ [vacuole] + L-glutamine [cytoplasm] -> H+ [cytoplasm] + L-glutamine [vacuole]. L-glutamine transport, encoded by AVT1 [YJR001W]. PMID 11274162. MetaNetX MNXR100262.
- H+ [vacuole] + L-isoleucine [cytoplasm] -> H+ [cytoplasm] + L-isoleucine [vacuole]. L-isoleucine transport, encoded by AVT1 [YJR001W]. PMID 11274162. MetaNetX MNXR100825.
- H+ [vacuole] + L-leucine [cytoplasm] -> H+ [cytoplasm] + L-leucine [vacuole]. L-leucine transport, vacuoluar, encoded by AVT1 [YJR001W]. PMID 11274162. MetaNetX MNXR101058.
- H+ [vacuole] + L-tyrosine [cytoplasm] -> H+ [cytoplasm] + L-tyrosine [vacuole]. L-tyrosine transport, encoded by VBA2 [YBR293W] or AVT1 [YJR001W]. PMID 15572352. MetaNetX MNXR105005.
- H+ [vacuole] + spermine [cytoplasm] <-> H+ [cytoplasm] + spermine [vacuole]. spermine transport, encoded by TPO2 [YGR138C] or TPO1 [YLL028W] or TPO4 [YOR273C] or TPO3 [YPR156C]. PMID 11171066. MetaNetX MNXR104501.
- D-glucose [cytoplasm] <-> D-glucose [vacuole]. glucose transport, vacuolar, encoded by VVS1 [YBR241C]. MetaNetX MNXR100188.
- H+ [cytoplasm] <-> H+ [vacuole]. H+ diffusion, no gene assigned. MetaNetX MNXR100765.
- trehalose [cytoplasm] <-> trehalose [vacuole]. trehalose vacuolar transport, no gene assigned. MetaNetX MNXR104933.
- H2O [cytoplasm] <-> H2O [vacuole]. water diffusion, no gene assigned. MetaNetX MNXR98641.
- D-fructose [cytoplasm] <-> D-fructose [vacuole]. Probable metabolite transport protein YBR241C, encoded by VVS1 [YBR241C]. added after new annotation (PR #142)
- D-galactose [cytoplasm] <-> D-galactose [vacuole]. Probable metabolite transport protein YBR241C, encoded by VVS1 [YBR241C]. added after new annotation (PR #142)
- H+ [cytoplasm] + Ala-Glu [cytoplasm] <-> H+ [vacuole] + Ala-Glu [vacuole]. L-alanyl-L-glutamate transport in via proton symport, no gene assigned. MetaNetX MNXR101006. added after the Biolog update (PR #149); rhea:35131;Ala-Glu_N Source
- H+ [cytoplasm] + Ala-Thr [cytoplasm] <-> H+ [vacuole] + Ala-Thr [vacuole]. Ala-Thr transport via proton symport, no gene assigned. added after the Biolog update (PR #149); Ala-Thr_N Source
- H+ [cytoplasm] + Gly-Met [cytoplasm] <-> H+ [vacuole] + Gly-Met [vacuole]. Gly-Met transport via proton symport, no gene assigned. MetaNetX MNXR137072. added after the Biolog update (PR #149); seed:rxn12552;Gly-Met_N Source
- H+ [cytoplasm] + Gly-Gln [cytoplasm] <-> H+ [vacuole] + Gly-Gln [vacuole]. Gly-Gln transport via proton symport, no gene assigned. MetaNetX MNXR137074. added after the Biolog update (PR #149); seed:rxn12555;Gly-Gln_N Source
- H+ [cytoplasm] + Ala-Gln [cytoplasm] <-> H+ [vacuole] + Ala-Gln [vacuole]. Ala-Gln transport via proton symport, no gene assigned. MetaNetX MNXR137087. added after the Biolog update (PR #149); seed:rxn12568;Ala-Gln_N Source
- H+ [cytoplasm] + Ala-His [cytoplasm] <-> H+ [vacuole] + Ala-His [vacuole]. Ala-His transport via proton symport, no gene assigned. MetaNetX MNXR137107. added after the Biolog update (PR #149); seed:rxn12594;Ala-His_N Source
- H+ [cytoplasm] + Ala-Asp [cytoplasm] <-> H+ [vacuole] + Ala-Asp [vacuole]. ala-L-asp-L transport via proton symport, no gene assigned. MetaNetX MNXR137135. added after the Biolog update (PR #149); seed:rxn12628;Ala-Asp_N Source
- H+ [cytoplasm] + Gly-Glu [cytoplasm] <-> H+ [vacuole] + Gly-Glu [vacuole]. Gly-Glu transport via proton symport (cytosol to vacuole), no gene assigned. added after the Biolog update (PR #149); Gly-Glu_N Source
- L-methionine [cytoplasm] <-> L-methionine [vacuole]. L-methionine transport, vacuoluar, no gene assigned. added after the Biolog update (PR #149); L-methionine_N Source
- L-threonine [cytoplasm] <-> L-threonine [vacuole]. L-threonine transport, vacuoluar, no gene assigned. added after the Biolog update (PR #149); L-threonine_N Source
- H+ [cytoplasm] + Met-Ala [cytoplasm] <-> H+ [vacuole] + Met-Ala [vacuole]. Met-Ala transport via proton symport (cytosol to vacuole), no gene assigned. added after the Biolog update (PR #149); Met-Ala_N Source
- H+ [cytoplasm] + Ala-Leu [cytoplasm] <-> H+ [vacuole] + Ala-Leu [vacuole]. Ala-Leu transport via proton symport (cytosol to vacuole), no gene assigned. added after the Biolog update (PR #149); Ala-Leu_N Source
- H+ [cytoplasm] + Ala-Gly [cytoplasm] <-> H+ [vacuole] + Ala-Gly [vacuole]. L-alanylglycine transport via proton antiport, no gene assigned. MetaNetX MNXR137133. added after the Biolog update (PR #149); seed:rxn12625;Ala-Gly_N Source
- H+ [cytoplasm] + Gly-Asn [cytoplasm] <-> H+ [vacuole] + Gly-Asn [vacuole]. Gly-Asn transport via proton symport, no gene assigned. added after the Biolog update (PR #149); Gly-Asn_N Source
- H+ [cytoplasm] + L-alanine [cytoplasm] <-> H+ [vacuole] + L-alanine [vacuole]. L-alanine transport in via proton symport, no gene assigned. MetaNetX MNXR95704. added after the Biolog update (PR #149); rhea:29443;L-alanine_N Source
- H+ [cytoplasm] + L-glycine [cytoplasm] <-> H+ [vacuole] + L-glycine [vacuole]. Glycine transport (vacuole), no gene assigned. MetaNetX MNXR100368. added after the Biolog update (PR #149); rhea:28899;L-glycine_N Source
- ATP [cytoplasm] + ADP [vacuole] <-> ADP [cytoplasm] + ATP [vacuole]. ATP transport (EC 2.7.4.6), no gene assigned. MetaNetX MNXR96123. added after Gapfilling (PR #185); rhea:34999; unknown transporter
- D-mannose 6-phosphate [cytoplasm] <-> D-mannose 6-phosphate [vacuole]. D-mannose 6-phosphate transport, no gene assigned. MetaNetX MNXR101385. added after Gapfilling (PR #185); seed:rxn08880; unknown transporter
- H+ [vacuole] + polyphosphate [vacuole] <-> H+ [cytoplasm] + polyphosphate [cytoplasm]. polyphosphate transport, v-c, no gene assigned. Volatile esters and polyphosphate curation (PR #337)
- H+ [vacuole] + L-arginine [cytoplasm] -> H+ [cytoplasm] + L-arginine [vacuole]. L-arganine transport, encoded by YPQ1 [YOL092W] or VBA2 [YBR293W]. PMID 15572352. MetaNetX MNXR95954.
- L-arginine [vacuole] <-> L-arginine [cytoplasm]. Probable vacuolar amino acid transporter YPQ3 (PQ-loop repeat-containing protein 3) (Protein RTC2) (Restriction of telomere capping protein 2), encoded by RTC2 [YBR147W] or YPQ2 [YDR352W]. added after new annotation (PR #142)
- H+ [vacuole] + L-histidine [cytoplasm] -> H+ [cytoplasm] + L-histidine [vacuole]. L-histidine transport, vacuolar, encoded by YPQ1 [YOL092W] or VBA2 [YBR293W] or VBA3 [YCL069W] or VBA1 [YMR088C]. PMID 15572352. MetaNetX MNXR100647.
- L-histidine [vacuole] <-> L-histidine [cytoplasm]. Probable vacuolar amino acid transporter YPQ3 (PQ-loop repeat-containing protein 3) (Protein RTC2) (Restriction of telomere capping protein 2), encoded by RTC2 [YBR147W] or YPQ2 [YDR352W]. added after new annotation (PR #142)
- H+ [vacuole] + L-lysine [cytoplasm] -> H+ [cytoplasm] + L-lysine [vacuole]. L-lysine transport, encoded by YPQ1 [YOL092W] or VBA2 [YBR293W] or VBA3 [YCL069W] or VBA1 [YMR088C]. PMID 15572352. MetaNetX MNXR101267.
- L-lysine [vacuole] <-> L-lysine [cytoplasm]. Probable vacuolar amino acid transporter YPQ3 (PQ-loop repeat-containing protein 3) (Protein RTC2) (Restriction of telomere capping protein 2), encoded by RTC2 [YBR147W] or YPQ2 [YDR352W]. added after new annotation (PR #142)

Genes: YCF1, YBT1, BPT1, YPQ1, VBA2, AVT1, AVT6, ERS1, VBA3, VBA1, TPO2, TPO1, TPO4, TPO3, VVS1, RTC2, YPQ2